One subsystem of bin44.fa_assembly.RAST.mdl (vicru93/Community-scale-metabolic-modelling-in-AD), a genome-scale metabolic model of an organism or community that the file does not name: 3 reactions.
The model file names no subsystems; reactions are grouped by the subsystem or pathway that their identifiers have in BiGG, VMH, KEGG or MetaCyc, so a group may be only a fragment of its pathway.

1. carbamate hydro-lyase, EC 3.5.1.110, 4.2.1.104
   2 H+ + Carbamate → CO2 + NH3  (cytosol)

2. carbonate hydro-lyase (carbon-dioxide-forming), EC 4.2.1.1
   H2O + CO2 → H2CO3 + H+  (cytosol)

3. nitrite Reductase (Ubiquinole-8, periplasm)
   2 H+ + Nitrite + 3 Ubiquinol-8 → 2 H2O + NH3 + 3 Ubiquinone-8  (cytosol)

Subsystem: Nitrogen metabolism